One subsystem of 1285585.0 (lanl/friendlyNets), a genome-scale metabolic model of Megasphaera sp. BL7: 4 reactions and 9 genes.
The model file names no subsystems; reactions are grouped by the subsystem or pathway that their identifiers have in BiGG, VMH, KEGG or MetaCyc, so a group may be only a fragment of its pathway.

reaction | equation | compartment | EC | gene rule | PMID
(S)-methylmalonyl-CoA carboxy-lyase (propanoyl-CoA-forming) | H+ + D-methylmalonyl-CoA => CO2 + Propionyl-CoA | cytosol | 4.1.1.41, 4.1.1.94, 7.2.4.3 | EPP16959.1 | -
propanoyl-CoA:phosphate propanoyltransferase | Phosphate + Propionyl-CoA <=> Propionyl phosphate + CoA | cytosol | 2.3.1.-, 2.3.1.222, 2.3.1.8 | EPP14938.1 or EPP15267.1 | -
Propane-1,3-diol:NAD+ 1-oxidoreductase | Propanal + NADH + H+ <=> Optal + NAD | cytosol | 1.1.1.1, 1.1.1.202 | EPP15491.1 or EPP17580.1 or EPP17812.1 or EPP15674.1 | -
Acetoacetyl-CoA:acetate CoA-transferase | Acetate + Acetoacetyl-CoA <=> Acetyl-CoA + Acetoacetate | cytosol | 2.8.3.-, 2.8.3.8 | EPP16183.1 or EPP15651.1 | -

Genes: EPP16959.1, EPP14938.1, EPP15267.1, EPP15491.1, EPP17580.1, EPP17812.1, EPP15674.1, EPP16183.1, EPP15651.1

Subsystem: Propanoate metabolism